Pathway: Sulfur relay system - Pseudomonas putida GB-1
KEGG pathway ppg04122
Organism: Pseudomonas putida GB-1 (Prokaryotes > Bacteria > other Gammaproteobacteria > Pseudomonas)
Genes are placed on KEGG's reference pathway by orthology. The organism may not use every step.
Class: Genetic Information Processing > Folding, sorting and degradation

Ubiquitin and ubiquitin-like proteins (Ubls) are signalling messengers that control many cellular functions, such as cell proliferation, apoptosis, and DNA repair. It is suggested that Ub-protein modification evolved from prokaryotic sulfurtransfer systems. Molybdenum cofactor (Moco) and thiamin are sulfur-containing cofactors whose biosynthesis includes a key sulfur transfer step that uses unique sulfur carrier proteins, MoaD and ThiS. Ubiquitin, MoaD, and ThiS are all structurally related proteins whose C-termini are activated through adenylation by homologous E1-like enzymes. s2T biosynthesis may share similar chemistry with Moco and thiamin synthesis. In Saccharomyces cerevisiae, Urm1 and Uba4 function as part of a ubl protein conjugation system, though they have sequence homology to bacterial sulfur-transfer enzymes and the ability to function in sulfur transfer.

Interactions and regulation (reference wiring, genes placed by orthology)
  Key: -> activation, -| inhibition, => induced expression, =| repressed expression, --- binding, -+- dissociation, ..> indirect effect, -/- lost interaction, ... state change.
  PputGB1_0885 [iscS]/PputGB1_2080 [iscS] -> PputGB1_4960 [TST]/PputGB1_5168 [TST]
  PputGB1_0885 [iscS]/PputGB1_2080 [iscS] -> PputGB1_1656 [tusA]/PputGB1_4185 [tusA]
  PputGB1_1656 [tusA]/PputGB1_4185 [tusA] -> PputGB1_3598 [tusD]
  PputGB1_3598 [tusD] -> PputGB1_3599 [tusC]; PputGB1_3601 [tusE]
  PputGB1_3601 [tusE] -> PputGB1_3619 [mnmA] (binding/association)
  PputGB1_4556 [moaD] --- PputGB1_0776 [moeB]
  PputGB1_4556 [moaD] -> PputGB1_4555 [MOCS2B]
  PputGB1_0885 [iscS]/PputGB1_2080 [iscS] -> PputGB1_0776 [moeB]
  PputGB1_3600 [tusB] -> PputGB1_3599 [tusC]
  PputGB1_0885 [iscS]/PputGB1_2080 [iscS] -> PputGB1_5097 [thiI]

Genes
  PputGB1_0885: cysteine desulfurase IscS [K04487; EC 2.8.1.7]
  PputGB1_2080: aminotransferase class V [K04487; EC 2.8.1.7]
  PputGB1_4960: Rhodanese domain protein [K01011; EC 2.8.1.1, 2.8.1.2]
  PputGB1_5168: Rhodanese domain protein [K01011; EC 2.8.1.1, 2.8.1.2]
  PputGB1_1656: SirA family protein [K04085; EC 2.8.1.-]
  PputGB1_4185: SirA family protein [K04085; EC 2.8.1.-]
  PputGB1_3600: sulfur relay protein TusB/DsrH [K07237]
  PputGB1_3599: sulfur relay protein TusC/DsrF [K07236]
  PputGB1_3598: sulfur relay protein TusD/DsrE [K07235; EC 2.8.1.-]
  PputGB1_3601: sulfur relay protein, TusE/DsrC/DsvC family [K11179; EC 2.8.1.-]
  PputGB1_3619: tRNA (5-methylaminomethyl-2-thiouridylate)-methyltransferase [K00566; EC 2.8.1.13]
  PputGB1_4555: molybdopterin biosynthesis MoaE protein [K03635; EC 2.8.1.12]
  PputGB1_1500: molybdenum cofactor synthesis domain protein [K03639; EC 4.1.99.22]
  PputGB1_4127: molybdenum cofactor biosynthesis protein A [K03639; EC 4.1.99.22]
  PputGB1_4556: molybdopterin converting factor, subunit 1 [K03636]
  PputGB1_0776: UBA/THIF-type NAD/FAD binding protein [K21029; EC 2.7.7.80]
  PputGB1_4557: molybdenum cofactor biosynthesis protein C [K03637; EC 4.6.1.17]
  PputGB1_4129: molybdenum cofactor biosynthesis protein B [K03638; EC 2.7.7.75]
  PputGB1_1663: molybdenum cofactor biosynthesis protein B [K03638; EC 2.7.7.75]
  PputGB1_5097: thiamine biosynthesis/tRNA modification protein ThiI [K03151; EC 2.8.1.4]
  PputGB1_5155: thiamine biosynthesis protein ThiS [K03154]
